One subsystem of L_lactis_310 (DriesClose/Validation-PaRMMoSaHN), a genome-scale metabolic model of an organism or community that the file does not name: 5 reactions and 3 genes.

reaction | equation | compartment | EC | gene rule | PMID
L-serine ammonia-lyase | L-Serine -> Pyruvate + NH3 | cytosol | 4.3.1.19, 4.2.1.16 | MAHDIM_04865 and MAHDIM_04870 | -
L-Serine hydro-lyase (deaminating) | L-Serine <-> H2O + Dehydroalanine | cytosol | 4.3.1.17, 4.2.1.13 | MAHDIM_04865 and MAHDIM_04870 | -
2-Aminoacrylate aminohydrolase | H2O + Dehydroalanine -> Pyruvate + NH3 | cytosol | 4.3.1.17, 4.2.1.13 | MAHDIM_04865 and MAHDIM_04870 | -
5,10-Methylenetetrahydrofolate:glycine hydroxymethyltransferase | H2O + Glycine + 5-10-Methylenetetrahydrofolate <-> L-Serine + Tetrahydrofolate | cytosol | 2.1.2.1 | MAHDIM_03505 | -
5,10-methylenetetrahydromethanopterin:glycine hydroxymethyltransferase | L-Serine + H4MPT -> H2O + Glycine + 5,10-Methylenetetrahydromethanopterin | cytosol | 2.1.2.1 | MAHDIM_03505 | - Closed in the default model.

Subsystem: glycine betaine degradation III